One subsystem of bin6_SPAdes_re-assembly_contigs.fa_assembly.RAST.mdl (vicru93/Community-scale-metabolic-modelling-in-AD), a genome-scale metabolic model of an organism or community that the file does not name: 14 reactions and 24 genes.
The model file names no subsystems; reactions are grouped by the subsystem or pathway that their identifiers have in BiGG, VMH, KEGG or MetaCyc, so a group may be only a fragment of its pathway.

1. NAD+ phosphohydrolase, EC 3.6.1.22, 3.6.1.9
   H2O + NAD → AMP + 2 H+ + Nicotinamide ribonucleotide  (cytosol)
   Genes: bin6_SPAdes_re-assembly_contigs.fa_assembly.RAST.CDS.1045_mRNA and bin6_SPAdes_re-assembly_contigs.fa_assembly.RAST.CDS.1045

2. Nicotinamide ribonucleotide phosphohydrolase, EC 3.1.3.5
   H2O + Nicotinamide ribonucleotide → Phosphate + N-Ribosylnicotinamide  (cytosol)
   Genes: (bin6_SPAdes_re-assembly_contigs.fa_assembly.RAST.CDS.1324_mRNA and bin6_SPAdes_re-assembly_contigs.fa_assembly.RAST.CDS.1324 and bin6_SPAdes_re-assembly_contigs.fa_assembly.RAST.CDS.1220 and bin6_SPAdes_re-assembly_contigs.fa_assembly.RAST.CDS.1220_mRNA) or (bin6_SPAdes_re-assembly_contigs.fa_assembly.RAST.CDS.2241_mRNA and bin6_SPAdes_re-assembly_contigs.fa_assembly.RAST.CDS.2241)

3. N-Ribosylnicotinamide:orthophosphate ribosyltransferase, EC 2.4.2.1
   Phosphate + N-Ribosylnicotinamide ⇌ H+ + Nicotinamide + Ribose 1-phosphate  (cytosol)
   Genes: bin6_SPAdes_re-assembly_contigs.fa_assembly.RAST.CDS.1968 or bin6_SPAdes_re-assembly_contigs.fa_assembly.RAST.CDS.1968

4. Nicotinate D-ribonucleoside:orthophosphate ribosyltransferase, EC 2.4.2.1
   Phosphate + Nicotinate D-ribonucleoside ⇌ H+ + Niacin + Ribose 1-phosphate  (cytosol)
   Genes: bin6_SPAdes_re-assembly_contigs.fa_assembly.RAST.CDS.1968

5. Nicotinate D-ribonucleotide:diphosphate phosphoribosyltransferase, EC 2.4.2.11
   PRPP + Niacin → PPi + Nicotinate ribonucleotide  (cytosol)

6. Nicotinate D-ribonucleotide phosphohydrolase, EC 3.1.3.5
   H2O + Nicotinate ribonucleotide → Phosphate + Nicotinate D-ribonucleoside  (cytosol)
   Genes: (bin6_SPAdes_re-assembly_contigs.fa_assembly.RAST.CDS.1324_mRNA and bin6_SPAdes_re-assembly_contigs.fa_assembly.RAST.CDS.1324 and bin6_SPAdes_re-assembly_contigs.fa_assembly.RAST.CDS.1220 and bin6_SPAdes_re-assembly_contigs.fa_assembly.RAST.CDS.1220_mRNA) or (bin6_SPAdes_re-assembly_contigs.fa_assembly.RAST.CDS.2241_mRNA and bin6_SPAdes_re-assembly_contigs.fa_assembly.RAST.CDS.2241) or (bin6_SPAdes_re-assembly_contigs.fa_assembly.RAST.CDS.264_mRNA and bin6_SPAdes_re-assembly_contigs.fa_assembly.RAST.CDS.264)

7. ATP:nicotinamide-nucleotide adenylyltransferase, EC 2.7.7.1, 2.7.7.18
   ATP + Nicotinate ribonucleotide ⇌ PPi + Deamido-NAD  (cytosol)
   Genes: bin6_SPAdes_re-assembly_contigs.fa_assembly.RAST.CDS.1536 and bin6_SPAdes_re-assembly_contigs.fa_assembly.RAST.CDS.1536_mRNA

8. Deamido-NAD+:L-glutamine amido-ligase (AMP-forming), EC 6.3.5.1
   H2O + ATP + L-Glutamine + Deamido-NAD → NAD + PPi + AMP + L-Glutamate + 2 H+  (cytosol)
   Genes: bin6_SPAdes_re-assembly_contigs.fa_assembly.RAST.CDS.2501

9. deamido-NAD+:ammonia ligase (AMP-forming), EC 6.3.5.1, 6.3.1.5
   ATP + NH3 + Deamido-NAD → NAD + PPi + AMP + 2 H+  (cytosol)
   Genes: bin6_SPAdes_re-assembly_contigs.fa_assembly.RAST.CDS.2501

10. ATP:nicotinamide-nucleotide adenylyltransferase, EC 2.7.7.1, 2.7.7.18
   ATP + Nicotinamide ribonucleotide → NAD + PPi  (cytosol)
   Genes: bin6_SPAdes_re-assembly_contigs.fa_assembly.RAST.CDS.1536 and bin6_SPAdes_re-assembly_contigs.fa_assembly.RAST.CDS.1536_mRNA

11. ATP:NAD+ 2'-phosphotransferase, EC 2.7.1.23
   ATP + NAD ⇌ NADP + ADP + H+  (cytosol)
   Genes: bin6_SPAdes_re-assembly_contigs.fa_assembly.RAST.CDS.168 and bin6_SPAdes_re-assembly_contigs.fa_assembly.RAST.CDS.168_mRNA

12. L-aspartate:oxygen oxidoreductase, EC 1.4.3.16
   O2 + L-Aspartate → H2O2 + H+ + Iminoaspartate  (cytosol)
   Genes: bin6_SPAdes_re-assembly_contigs.fa_assembly.RAST.CDS.45_mRNA and bin6_SPAdes_re-assembly_contigs.fa_assembly.RAST.CDS.45

13. glycerone phosphate:iminosuccinate alkyltransferase (cyclizing), EC 2.5.1.72
   Glycerone-phosphate + Iminoaspartate → 2 H2O + Phosphate + Quinolinate  (cytosol)
   Genes: bin6_SPAdes_re-assembly_contigs.fa_assembly.RAST.CDS.2153_mRNA and bin6_SPAdes_re-assembly_contigs.fa_assembly.RAST.CDS.1874 and bin6_SPAdes_re-assembly_contigs.fa_assembly.RAST.CDS.1874_mRNA and bin6_SPAdes_re-assembly_contigs.fa_assembly.RAST.CDS.2153

14. Nicotinate-nucleotide:pyrophosphate phosphoribosyltransferase (carboxylating), EC 2.4.2.19
   H+ + PRPP + Quinolinate → CO2 + PPi + Nicotinate ribonucleotide  (cytosol)
   Genes: bin6_SPAdes_re-assembly_contigs.fa_assembly.RAST.CDS.250 and bin6_SPAdes_re-assembly_contigs.fa_assembly.RAST.CDS.250_mRNA

Subsystem: Nicotinate and nicotinamide metabolism